Histidine Metabolism in Saccharomyces cerevisiae S288C
Subsystem of iMM904TKs (JBEI/jqmm), a genome-scale metabolic model of Saccharomyces cerevisiae S288C. It holds 14 reactions and 16 genes.

1. allantoinase, reversible reaction (ALLTNr)
   Allantoin + H2O <-> Allantoate + H+  (cytoplasm)
   Genes: DAL1

2. Allantoate amidinohydrolase, reversible (ALLTAHr), EC 3.5.3.4
   Allantoate + H2O <-> (-)-Ureidoglycolate + Urea  (cytoplasm)
   Genes: DAL2

3. Ureidoglycolate hydrolase (UGLYCHr)
   2 H+ + H2O + (-)-Ureidoglycolate <-> CO2 + Glyoxylate + 2 Ammonium  (cytoplasm)
   Genes: DAL3

4. phosphoribosylpyrophosphate synthetase (PRPPS), EC 2.7.6.1
   ATP + alpha-D-Ribose 5-phosphate <-> AMP + H+ + 5-Phospho-alpha-D-ribose 1-diphosphate  (cytoplasm)
   Genes: PRS2 or PRS5 or PRS4 or PRS3 or PRS1

5. ATP phosphoribosyltransferase (ATPPRT), EC 2.4.2.17
   ATP + 5-Phospho-alpha-D-ribose 1-diphosphate -> Diphosphate + 1-(5-Phosphoribosyl)-ATP  (cytoplasm)
   Genes: HIS1

6. phosphoribosyl-ATP pyrophosphatase (PRATPP), EC 3.6.1.31
   H2O + 1-(5-Phosphoribosyl)-ATP -> H+ + Diphosphate + 1-(5-Phosphoribosyl)-AMP  (cytoplasm)
   Genes: HIS4

7. phosphoribosyl-AMP cyclohydrolase (PRAMPC), EC 3.5.4.19
   H2O + 1-(5-Phosphoribosyl)-AMP -> 1-(5-Phosphoribosyl)-5-[(5-phosphoribosylamino)methylideneamino]imidazole-4-carboxamide  (cytoplasm)
   Genes: HIS4

8. 1-(5-phosphoribosyl)-5-[(5-phosphoribosylamino)methylideneamino)imidazole-4-carboxamide isomerase (irreversible) (PRMICIi)
   1-(5-Phosphoribosyl)-5-[(5-phosphoribosylamino)methylideneamino]imidazole-4-carboxamide -> 5-[(5-phospho-1-deoxyribulos-1-ylamino)methylideneamino]-1-(5-phosphoribosyl)imidazole-4-carboxamide  (cytoplasm)
   Genes: HIS6

9. Imidazole-glycerol-3-phosphate synthase (IG3PS), EC 2.4.2.-, 4.1.3.-, 4.3.2.
   L-Glutamine + 5-[(5-phospho-1-deoxyribulos-1-ylamino)methylideneamino]-1-(5-phosphoribosyl)imidazole-4-carboxamide -> 5-Amino-1-(5-Phospho-D-ribosyl)imidazole-4-carboxamide + D-erythro-1-(Imidazol-4-yl)glycerol 3-phosphate + L-Glutamate + H+  (cytoplasm)
   Genes: HIS7

10. imidazoleglycerol-phosphate dehydratase (IGPDH), EC 4.2.1.19
   D-erythro-1-(Imidazol-4-yl)glycerol 3-phosphate -> H2O + 3-(Imidazol-4-yl)-2-oxopropyl phosphate  (cytoplasm)
   Genes: HIS3

11. histidinol-phosphate transaminase (HSTPT), EC 2.6.1.9
   L-Glutamate + 3-(Imidazol-4-yl)-2-oxopropyl phosphate -> 2-Oxoglutarate + L-Histidinol phosphate  (cytoplasm)
   Genes: HIS5

12. histidinol-phosphatase (HISTP), EC 3.1.3.15
   H2O + L-Histidinol phosphate -> L-Histidinol + Phosphate  (cytoplasm)
   Genes: HIS2

13. histidinol dehydrogenase (HISTD), EC 1.1.1.23
   H2O + L-Histidinol + 2 NAD+ -> 3 H+ + L-Histidine + 2 NADH  (cytoplasm)
   Genes: HIS4

14. hnRNP arginine N-methyltransferase (ARMT), EC 2.1.1.-
   S-Adenosyl-L-methionine + L-Histidine -> N(pai)-Methyl-L-histidine + S-Adenosyl-L-homocysteine + H+  (cytoplasm)
   Genes: HMT1